# Cardiolipin Biosynthesis CL(i-15:0/i-15:0/i-17:0/20:0) (PW539812)

Organism: Mus musculus
Category: Metabolic
Propagated by homology from PW451854

## Summary
Cardiolipin (CL) is an important component of the inner mitochondrial membrane where it constitutes about 20% of the total lipid composition. It is essential for the optimal function of numerous enzymes that are involved in mitochondrial energy metabolism (Wikipedia). Cardiolipin biosynthesis occurs mainly in the mitochondria, but there also exists an alternative synthesis route for CDP-diacylglycerol that takes place in the endoplasmic reticulum. This second route may supplement this pathway. All membrane-localized enzymes are coloured dark green in the image. First, dihydroxyacetone phosphate (or glycerone phosphate) from glycolysis is used by the cytosolic enzyme glycerol-3-phosphate dehydrogenase [NAD(+)] to synthesize sn-glycerol 3-phosphate. Second, the mitochondrial outer membrane enzyme glycerol-3-phosphate acyltransferase esterifies an acyl-group to the sn-1 position of sn-glycerol 3-phosphate to form 1-acyl-sn-glycerol 3-phosphate (lysophosphatidic acid or LPA). Third, the enzyme 1-acyl-sn-glycerol-3-phosphate acyltransferase converts LPA into phosphatidic acid (PA or 1,2-diacyl-sn-glycerol 3-phosphate) by esterifying an acyl-group to the sn-2 position of the glycerol backbone. PA is then transferred to the inner mitochondrial membrane to continue cardiolipin synthesis. Fourth, magnesium-dependent phosphatidate cytidylyltransferase catalyzes the conversion of PA into CDP-diacylglycerol. Fifth, CDP-diacylglycerol--glycerol-3-phosphate 3-phosphatidyltransferase synthesizes phosphatidylglycerophosphate (PGP). Sixth, phosphatidylglycerophosphatase and protein-tyrosine phosphatase dephosphorylates PGP to form phosphatidylglycerol (PG). Last, cardiolipin synthase catalyzes the synthesis of cardiolipin by transferring a phosphatidyl group from a second CDP-diacylglycerol to PG. It requires a divalent metal cation cofactor.

## Reactions among these elements
1. Dihydroxyacetone phosphate + NADH => Glycerol 3-phosphate + NAD; catalyst: Glycerol-3-phosphate dehydrogenase [NAD(+)], cytoplasmic (Gpd1)
2. Isopentadecanoyl-CoA + Glycerol 3-phosphate => Coenzyme A + LysoPA(i-15:0/0:0); catalyst: Glycerol-3-phosphate acyltransferase

## Proteins
Glycerol-3-phosphate dehydrogenase [NAD(+)], cytoplasmic (Gpd1, P13707); Glycerol-3-phosphate dehydrogenase [NAD(+)], cytoplasmic (Gpd1, Q5DTS5); 1-Acyl-sn-glycerol-3-phosphate acyltransferase epsilon (Agpat5, Q9D1E8); 1-acyl-sn-glycerol-3-phosphate acyltransferase epsilon (Agpat5, Q8CGN6); Phosphatidate cytidylyltransferase 2 (Cds2, Q99L43); Phosphatidate cytidylyltransferase 2 (Cds2, Q6NSU1); CDP-diacylglycerol--glycerol-3-phosphate 3-phosphatidyltransferase, mitochondrial (Pgs1, Q8BHF7); CDP-diacylglycerol--glycerol-3-phosphate 3-phosphatidyltransferase, mitochondrial (Pgs1, Q8R4R7); Phosphatidylglycerophosphatase and protein-tyrosine phosphatase 1 (Ptpmt1, Q66GT5); Phosphatidylglycerophosphatase and protein-tyrosine phosphatase 1 (Ptpmt1, Q9D622); Glycerol-3-phosphate acyltransferase; Cardiolipin synthase

## Genes in the diagram
Gpam, Crls1

## Metabolites
CDP-DG(i-15:0/i-15:0); Coenzyme A; Cytidine monophosphate; Cytidine triphosphate; Dihydroxyacetone phosphate; Glycerol 3-phosphate; Hydrogen Ion; Isopentadecanoyl-CoA; LysoPA(i-15:0/0:0); NAD; NADH; PA(i-15:0/i-15:0); PG(16:0/16:0); Phosphate; Pyrophosphate; Water